allOutput (diCenzo-GC/S_meliloti_pSymA_swapping): Exchange and demand reactions
Organism: an organism or community that the file does not name
292 reactions.

Boundary reactions, cytosol, both ways: Decanoate; tRNA(Tyr); tRNA(Ala); tRNA(Arg); tRNA(Asn); tRNA(Asp); tRNA(Cys); tRNA(Gln); tRNA-Glu; tRNA(Gly); tRNA(His); tRNA(Ile); tRNA(Leu); tRNA(Lys); tRNA(Met); tRNA(Phe); tRNA(Pro); tRNA(Ser); tRNA(Thr); tRNA(Trp); tRNA(Val); tetradecenoate.
Boundary reactions, extracellular space, leaves the system: Pyruvate; 2-Oxoglutarate; Acetate; Glyoxalate; Formate; L-Glutamine; L-Tryptophan; L-Phenylalanine; D-fructose-6-phosphate; D-glucose-6-phosphate; D-Fructose; L-Cysteine; Glucose-1-phosphate; 2-Oxobutyrate; Glycerol; D-Alanine; L-Inositol; N-Acetyl-D-glucosamine; Adenine; L-Asparagine; 4-Hydroxybenzoate; Glycolate; Propionate; Acetoacetate; 5-Methylthioadenosine; Thymine; Agmatine; Glycogen; Glycerone; CELB; L-Lactate; Aminoethanol; Glucuronate; Hydroxylamine; Oxalate; Adenosine; Thymidine; D-Arabinose; D-Glutamate; Methanamine; Protocatechuate; Guanine; LACT; Butyrate; L-Sorbose; L-Homoserine; Neu5Ac; Inosine; Quinate; Uridine; Carnitine; Citrulline; GLUM; D-Galacturonate; GABA; Urate; Xylitol; Malonate; Guanosine; Histamine; D-Mannitol; D-Aspartate; 5-Aminopentanoate; ACTN; Ribitol; Cytidine; Tyramine; Formamide; Itaconate; D-Malate; Phycite; L-Lyxitol; meso-Tartrate; Deoxyadenosine; 1,2-Propanediol; N-Acetyl-L-glutamate; 4-Hydroxyphenylacetate; N-Acetyl-D-mannosamine; N2; D-Lysine; D-Serine; D-Proline; Sorbitol; D-Tagatose; Ethylamine; SALC; Citramalate; D-Glucarate; D-Threonine; Tartrate; 4-Hydroxybutanoate; Gynesine; D-Fucose; L-Fucose; TRHL; (R)-3-Hydroxybutanoate; N-Acetyl-D-chondrosamine; Homocitrate; Methane; Salicin; D-Allose; L-Lyxose; Decanoate; Hexanoate; Dulcose; Palatinose; Xanthosine; Mucic acid; 5-Oxoproline; D-Lyxitol; D-Asparagine; 3-Oxalomalate; Citraconate; D-Chondrosamine; (S)-2-Aminobutanoate; Epsilcapramine; Isobutylamine; BDOH; D-Galactono-1,4-lactone; cis-4-Hydroxy-D-proline; Ciliatine; D-Mannosamine; Methyl beta-D-galactoside; Glucosaminate; Octopamine; Phenethylamine; Melibiose; 2-Hydroxybutyrate; Ursin; Ferrichrome; Ectoine; Acetamide; 2-Oxovalerate; D-Valine; D-Psicose; Biuret; Lactulose; Gentiobiose; Melezitose; sebacate; Amygdalin; Stachydrine; Lactitol dihydrate; D-Carnitine; Molybdate; Dextrin; Pectin; Inulin; b-Methyl-D-Glucoside; H2.
Boundary reactions, extracellular space, leaves the system: Mannan; Chondroitin 6-sulfate; Laminarin; Gelatin; Tween 20; Tween 80; 5-Hydroxyectoine; 4-Hydroxy-benzylalcohol; methylglucoside; cpdFixed; PPi; L-Lysine; L-Methionine; Urea; Nitrite; Glycerol-3-phosphate; Uracil; Choline; D-Ribose; Fumarate; Putrescine; L-Proline; Citrate; Maltose; Taurine; GLCN; HYXN; Spermidine; H2S2O3; Thiamin; Cytosine; XAN; L-Cysteate; Hg2+; BET; Cbl; D-Methionine; Cd2+; Cys-Gly; Allantoin; Thyminose; Amylotriose; Maltohexaose; L-Methionine S-oxide; Isethionate; Phenylpropanoate; Fe(III)dicitrate; Pb; methanesulfonate; Sulfoacetate; MOPS; L-methionine R-oxide; hexanesulfonate; ethanesulfonate; Gly-Gln; gly-asn-L; ala-L-Thr-L; Ala-Leu; Ala-His; L-alanylglycine; ala-L-glu-L; Ala-Gln; gly-pro-L; gly-asp-L; met-L-ala-L; Gly-Met; gly-glu-L; ala-L-asp-L; butanesulfonate; Gly-Cys; Gly-Leu; Gly-Phe; Gly-Tyr.
Boundary reactions, extracellular space, both ways: L-Glutamate; Glycine; L-Alanine; L-Serine; L-Tyrosine; Sucrose; Galactose; D-Mannose; L-Threonine; Melitose; L-Rhamnose; trans-4-Hydroxy-L-proline; Stachyose; H2O; O2; Phosphate; CO2; NH3; D-Glucose; Mn2+; Zn2+; Succinate; L-Aspartate; Sulfate; L-Arginine; Cu2+; Ca2+; Ornithine; H+; Cl-; BIOT; L-Leucine; L-Histidine; L-Malate; Co2+; Xylose; L-Valine; K+; Nitrate; L-Arabinose; Mg; L-Isoleucine; Na+; Fe2+; fe3.
Boundary reactions, cytosol, leaves the system: Biomass; glycogen(n-1).